Citrate cycle (TCA cycle) - Agrobacterium vitis VAR03-1
KEGG pathway avf00020
Organism: Agrobacterium vitis VAR03-1 (Prokaryotes > Bacteria > Alphaproteobacteria > Agrobacterium)
The steps and any description are KEGG's general ones. This genome's genes are matched to them by orthology.
Only part of this genome's gene assignments is listed here.
Class: Metabolism > Carbohydrate metabolism

Citrate cycle, second carbon oxidation, 2-oxoglutarate => oxaloacetate (module M00011, complete in this genome)
(1) 2-Oxoglutarate + Enzyme N6-(lipoyl)lysine => [Dihydrolipoyllysine-residue succinyltransferase] S-succinyldihydrolipoyllysine. 2-Oxoglutarate + Thiamin diphosphate <=> 3-Carboxy-1-hydroxypropyl-ThPP + CO2 (R00621, EC 1.2.4.2). Catalysed by 2-oxoglutarate dehydrogenase E1 component: sucA (RvVAR031_01520). Then: 3-Carboxy-1-hydroxypropyl-ThPP + Enzyme N6-(lipoyl)lysine <=> [Dihydrolipoyllysine-residue succinyltransferase] S-succinyldihydrolipoyllysine + Thiamin diphosphate (R03316, EC 1.2.4.2). Catalysed by 2-oxoglutarate dehydrogenase E1 component: sucA. Alternatively: 2-Oxoglutarate + Enzyme N6-(lipoyl)lysine <=> [Dihydrolipoyllysine-residue succinyltransferase] S-succinyldihydrolipoyllysine + CO2 (R01700, EC 1.2.4.2). Catalysed by 2-oxoglutarate dehydrogenase E1 component: sucA.
(2) [Dihydrolipoyllysine-residue succinyltransferase] S-succinyldihydrolipoyllysine <=> Succinyl-CoA + Enzyme N6-(dihydrolipoyl)lysine. Succinyl-CoA + Enzyme N6-(dihydrolipoyl)lysine <=> CoA + [Dihydrolipoyllysine-residue succinyltransferase] S-succinyldihydrolipoyllysine (R02570, EC 2.3.1.61). Catalysed by 2-oxoglutarate dehydrogenase E2 component (dihydrolipoamide succinyltransferase): sucB (RvVAR031_01510).
(3) Enzyme N6-(dihydrolipoyl)lysine <=> Enzyme N6-(lipoyl)lysine. Enzyme N6-(dihydrolipoyl)lysine + NAD+ <=> Enzyme N6-(lipoyl)lysine + NADH + H+ (R07618, EC 1.8.1.4). Catalysed by dihydrolipoyl dehydrogenase: lpdA1_1 (RvVAR031_01480), lpdA1_2 (RvVAR031_18820).
(4) Succinyl-CoA <=> Succinate. ATP + Succinate + CoA <=> ADP + Orthophosphate + Succinyl-CoA (R00405, EC 6.2.1.5). Catalysed by succinyl-CoA synthetase alpha subunit: sucD (RvVAR031_01530); succinyl-CoA synthetase beta subunit: sucC (RvVAR031_01550). Alternatively: Succinyl-CoA + Acetate <=> Acetyl-CoA + Succinate (R10343, EC 2.8.3.18). Catalysed by succinyl-CoA:acetate CoA-transferase: RvVAR031_07820.
(5) Succinate <=> Fumarate. Quinone + Succinate <=> Hydroquinone + Fumarate (R02164, EC 1.3.5.1). Catalysed by succinate dehydrogenase flavoprotein subunit: sdhA (RvVAR031_01600); succinate dehydrogenase iron-sulfur subunit: sdhB (RvVAR031_01590); succinate dehydrogenase membrane anchor subunit: sdhD (RvVAR031_01610).
(6) Fumarate <=> (S)-Malate. (S)-Malate <=> Fumarate + H2O (R01082, EC 4.2.1.2). Catalysed by fumarate hydratase, class I: RvVAR031_18530; fumarate hydratase, class II: fumC (RvVAR031_18540).
(7) (S)-Malate => Oxaloacetate. (S)-Malate + NAD+ <=> Oxaloacetate + NADH + H+ (R00342, EC 1.1.1.37). Catalysed by malate dehydrogenase: mdh (RvVAR031_01560). Alternatively: (S)-Malate + Quinone <=> Oxaloacetate + Hydroquinone (R00361, EC 1.1.5.4). Catalysed by malate dehydrogenase (quinone): mqo (RvVAR031_09950).

Citrate cycle, first carbon oxidation, oxaloacetate => 2-oxoglutarate (module M00010, complete in this genome)
(1) Oxaloacetate + Acetyl-CoA <=> Citrate. Citrate + CoA <=> Acetyl-CoA + H2O + Oxaloacetate (R00351, EC 2.3.3.1). Catalysed by citrate synthase: cisY (RvVAR031_21820), RvVAR031_pl02480, RvVAR031_pl02490.
(2) Citrate <=> Isocitrate. Citrate <=> cis-Aconitate + H2O (R01325, EC 4.2.1.3). Catalysed by aconitate hydratase: acnA (RvVAR031_02020). Then: Isocitrate <=> cis-Aconitate + H2O (R01900, EC 4.2.1.3). Catalysed by aconitate hydratase: acnA. Alternatively: Citrate <=> Isocitrate (R01324, EC 4.2.1.3). Catalysed by aconitate hydratase: acnA.
(3) Isocitrate => 2-Oxoglutarate. Isocitrate + NADP+ <=> Oxalosuccinate + NADPH + H+ (R01899, EC 1.1.1.42). Catalysed by isocitrate dehydrogenase: icdA (RvVAR031_17720). Then: Oxalosuccinate <=> 2-Oxoglutarate + CO2 (R00268, EC 1.1.1.42). Catalysed by isocitrate dehydrogenase: icdA. Alternatively: Isocitrate + NADP+ <=> 2-Oxoglutarate + CO2 + NADPH + H+ (R00267, EC 1.1.1.42). Catalysed by isocitrate dehydrogenase: icdA.

Pyruvate oxidation, pyruvate => acetyl-CoA (module M00307, complete in this genome)
(1) Pyruvate + Thiamin diphosphate => 2-(alpha-Hydroxyethyl)thiamine diphosphate. Pyruvate + Thiamin diphosphate <=> 2-(alpha-Hydroxyethyl)thiamine diphosphate + CO2 (R00014, EC 1.2.4.1). Catalysed by pyruvate dehydrogenase E1 component subunit alpha: pdhA (RvVAR031_18770); pyruvate dehydrogenase E1 component subunit beta: RvVAR031_18780.
(2) 2-(alpha-Hydroxyethyl)thiamine diphosphate + Enzyme N6-(lipoyl)lysine <=> [Dihydrolipoyllysine-residue acetyltransferase] S-acetyldihydrolipoyllysine + Thiamin diphosphate (R03270, EC 1.2.4.1). Catalysed by pyruvate dehydrogenase E1 component subunit alpha: pdhA; pyruvate dehydrogenase E1 component subunit beta: RvVAR031_18780.
(3) [Dihydrolipoyllysine-residue acetyltransferase] S-acetyldihydrolipoyllysine <=> Acetyl-CoA + Enzyme N6-(dihydrolipoyl)lysine. Acetyl-CoA + Enzyme N6-(dihydrolipoyl)lysine <=> CoA + [Dihydrolipoyllysine-residue acetyltransferase] S-acetyldihydrolipoyllysine (R02569, EC 2.3.1.12). Catalysed by pyruvate dehydrogenase E2 component (dihydrolipoyllysine-residue acetyltransferase): RvVAR031_18790.
  Alternative to steps 1-3: Pyruvate => Acetyl-CoA. Pyruvate + CoA + NAD+ <=> Acetyl-CoA + CO2 + NADH + H+ (R00209, EC 1.2.1.104). Catalysed by pyruvate dehydrogenase E1 component subunit alpha: pdhA; pyruvate dehydrogenase E1 component subunit beta: RvVAR031_18780; dihydrolipoyl dehydrogenase: lpdA1_1, lpdA1_2; pyruvate dehydrogenase E2 component (dihydrolipoyllysine-residue acetyltransferase): RvVAR031_18790.
(4) Enzyme N6-(dihydrolipoyl)lysine <=> Enzyme N6-(lipoyl)lysine. Reaction R07618 (lpdA1_1, lpdA1_2), as in step 3 of module M00011.

Further reactions
  Oxaloacetate => Phosphoenolpyruvate. ATP + Oxaloacetate <=> ADP + Phosphoenolpyruvate + CO2 (R00341, EC 4.1.1.49). Catalysed by phosphoenolpyruvate carboxykinase (ATP): pckA (RvVAR031_04140).
  Pyruvate => Oxaloacetate. ATP + Pyruvate + HCO3- <=> ADP + Orthophosphate + Oxaloacetate (R00344, EC 6.4.1.1). Catalysed by pyruvate carboxylase: pycA (RvVAR031_03620).

Modules complete in this genome
  Citrate cycle, first carbon oxidation, oxaloacetate => 2-oxoglutarate (M00010)
  Citrate cycle, second carbon oxidation, 2-oxoglutarate => oxaloacetate (M00011)
  Pyruvate oxidation, pyruvate => acetyl-CoA (M00307)
